universe_draft (cdanielmachado/carveme): Glutamate metabolism
Organism: an organism or community that the file does not name
30 reactions.
The model file names no subsystems; reactions are grouped by the subsystem or pathway that their identifiers have in BiGG, VMH, KEGG or MetaCyc, so a group may be only a fragment of its pathway.

- 4-Aminobutanal + H2O + NADP+ <-> 4-Aminobutanoate + 2 H+ + NADPH in the mitochondria. 4-Aminobutyraldehyde:NAD+ oxidoreductase (EC 1.2.1.3), no gene assigned.
- 4-Aminobutanoate + 2-Oxoglutarate <-> L-Glutamate + Succinic semialdehyde in the mitochondria. 4-aminobutyrate transaminase, reversible (mitochondrial) (EC 2.6.1.19), no gene assigned.
- L-Glutamate + H2O + NAD+ <-> 2-Oxoglutarate + H+ + NADH + Ammonium in the mitochondria. Glutamate dehydrogenase, mitochondria (EC 1.4.1.2, 1.4.1.3, 1.4.1.4), no gene assigned.
- L-Glutamate + H2O + NADP+ <-> 2-Oxoglutarate + H+ + NADPH + Ammonium in the mitochondria. Glutamate dehydrogenase (NADP), mitochondrial (EC 1.4.1.4), no gene assigned.
- H2O + L-Glutamine <-> L-Glutamate + Ammonium in the mitochondria. Glutaminase (mitochondrial) (EC 6.3.5.5), no gene assigned.
- ATP + L-Glutamate + TRNA (Glu) <-> AMP + L-Glutamyl-tRNA(Glu) + Diphosphate in the mitochondria. Glutamyl tRNA synthetase  mitochondrial (EC 6.1.1.24), no gene assigned.
- 1-Pyrroline-5-carboxylate + 2 H2O + NAD+ <-> L-Glutamate + H+ + NADH in the mitochondria. 1 pyrroline 5 carboxylate dehydrogenase  mitochondrial (EC 1.5.1.12), no gene assigned.
- H2O + NADP+ + Succinic semialdehyde <-> 2 H+ + NADPH + Succinate in the mitochondria. Succinate-semialdehyde:NADP+ oxidoreductase Glutamate metabolism / Tyrosine metabolism / Butanoate metabolism EC:1.2.1.16 (EC 1.2.1.79), no gene assigned.
- H2O + NAD+ + Succinic semialdehyde <-> 2 H+ + NADH + Succinate in the mitochondria. Succinate-semialdehyde:NAD+ oxidoreductase, mitochondria (EC 1.2.1.24), no gene assigned.
- 2 ATP + Bicarbonate + Ammonium <-> 2 ADP + 2 H+ + Phosphate + Carbamoyl phosphate in the mitochondria. Carbamoyl-phosphate synthase (ammonia) (mitochondria (EC 6.3.5.5), no gene assigned.
- L-Glutamine + H2O <-> L-Glutamate + Ammonium in the chloroplast. Glutaminase (EC 6.3.5.5), no gene assigned.
- L-Glutamate + H+ <-> 4-Aminobutanoate + CO2 in the chloroplast. Arginine decarboxylase, chloroplast (EC 4.1.1.15), no gene assigned.
- 2-Oxoglutarate + 2 Reduced ferredoxin + L-Glutamine <-> 2 Oxidized ferredoxin + 2 L-Glutamate + 2 H+ in the chloroplast. Glutamate synthase (ferrodoxin dependent) (EC 1.4.7.1), no gene assigned.
- L-Glutamine + H2O + 5-Phospho-alpha-D-ribose 1-diphosphate <-> L-Glutamate + 2 H+ + Diphosphate + 5-Phospho-beta-D-ribosylamine in the chloroplast. 5-phosphoribosylamine:diphosphate phospho-alpha-D-ribosyltransferase, chloroplast (EC 2.4.2.14), no gene assigned.
- Oxidized glutathione + H+ + NADH <-> 2 Reduced glutathione + NAD+ in the chloroplast. Glutathione-disulfide reductase, chloroplast (EC 1.8.1.7), no gene assigned.
- Oxidized glutathione + H+ + NADPH <-> 2 Reduced glutathione + NADP+ in the chloroplast. Glutathione-disulfide reductase (NADP), chloroplast (EC 1.8.1.7), no gene assigned.
- L-Glutamine + H2O <-> L-Glutamate + Ammonium in the periplasm. Glutaminase (EC 6.3.5.5), no gene assigned.
- Oxidized glutathione + H+ + NADPH <-> 2 Reduced glutathione + NADP+ in the mitochondria. Glutathione oxidoreductase (EC 1.8.1.7), no gene assigned.
- N-Acetyl-D-glucosamine 1-phosphate + H+ + UTP <-> Diphosphate + UDP-N-acetyl-D-galactosamine in the cytosol. UDP N acetylglucosamine diphosphorylase (EC 2.7.7.23), no gene assigned.
- UDP-N-acetyl-D-galactosamine <-> H+ + UDP + Chitin monomer in the cytosol. Chitin synthase, no gene assigned.
- H2O + Chitin monomer <-> Acetate + H+ + Chitosan in the cytosol. Chitin deacetylase, no gene assigned.
- ATP + L-Glutamate + Ammonium <-> ADP + L-Glutamine + H+ + Phosphate in the cytosol. Glutamine synthetase (EC 6.3.1.2), no gene assigned.
- ATP + L-Glutamine + H2O + L-Glutamyl-tRNA(Gln) <-> ADP + L-Glutaminyl-tRNA(Gln) + L-Glutamate + H+ + Phosphate in the cytosol. Glutamyl-tRNA(Gln) amidotransferase (EC 6.3.5.7), no gene assigned.
- L-Glutamate + H+ <-> 4-Aminobutanoate + CO2 in the cytosol. Glutamate Decarboxylase (EC 4.1.1.15), no gene assigned.
- L-Glutamate + H2O + NAD+ <-> 2-Oxoglutarate + H+ + NADH + Ammonium in the cytosol. Glutamate dehydrogenase  NAD (EC 1.4.1.4), no gene assigned.
- L-Glutamate + H2O + NADP+ <-> 2-Oxoglutarate + H+ + NADPH + Ammonium in the cytosol. Glutamate dehydrogenase (NADP) (EC 1.4.1.4), no gene assigned.
- 2-Oxoglutarate + L-Glutamine + Coenzyme ferredoxin 420-2 (reduced) <-> 2 L-Glutamate + Coenzyme ferredoxin 420-2 (oxidized) in the cytosol. GLUS F420, no gene assigned.
- L-Glutamine + H2O <-> L-Glutamate + Ammonium in the cytosol. Glutaminase (EC 6.3.5.5), no gene assigned.
- 2-Oxoglutarate + L-Glutamine + H+ + NADH <-> 2 L-Glutamate + NAD+ in the cytosol. Glutamate synthase  NADH2 (EC 1.4.1.14), no gene assigned.
- 2-Oxoglutarate + L-Glutamine + H+ + NADPH <-> 2 L-Glutamate + NADP+ in the cytosol. Glutamate synthase (NADPH) (EC 1.4.1.13), no gene assigned.